One subsystem of blankName (saracardoso/Metabolic_Models), a genome-scale metabolic model of Homo sapiens: 19 reactions and 16 genes.

1. MAR03275, EC 1.3.8.7, 1.3.8.8, 1.3.8.9, 1.3.99.-
   FAD + linoleoyl-CoA -> FADH2 + trans,cis,cis-2,9,12-octadecatrienoyl-CoA  (mitochondria)
   Genes: ACADVL or ACADL or ACADM or ACAD9
   Evidence: PMID 8973539, 10407780, 11356167
   MetaNetX MNXR125224

2. MAR03277, EC 4.2.1.17
   H2O + trans,cis,cis-2,9,12-octadecatrienoyl-CoA -> (3S)-3-hydroxylinoleoyl-CoA  (mitochondria)
   Genes: HADHA and EHHADH and ECHS1
   Evidence: PMID 9920399, 10407780, 7923814, 9568246

3. MAR03278, EC 1.1.1.35, 1.1.1.211
   (3S)-3-hydroxylinoleoyl-CoA + NAD+ -> 3-oxolinoleoyl-CoA + H+ + NADH  (mitochondria)
   Genes: HSD17B10 and HADHA and HADH
   Evidence: PMID 7846063

4. MAR03279, EC 2.3.1.16, 1.1.1.211
   3-oxolinoleoyl-CoA + CoA -> acetyl-CoA + cis,cis-palmito-7,10-dienoyl-CoA  (mitochondria)
   Genes: HADHA and HADHB and ACAA2
   Evidence: PMID 10407780, 9920399, 7923814, 9568246

5. MAR03280, EC 1.3.8.7, 1.3.8.8, 1.3.8.9, 1.3.99.-
   cis,cis-palmito-7,10-dienoyl-CoA + FAD -> FADH2 + trans,cis,cis-2,7,10-hexadecatrienoyl-CoA  (mitochondria)
   Genes: ACADVL or ACADL or ACADM or ACAD9
   Evidence: PMID 8973539, 10407780, 11356167

6. MAR03281, EC 4.2.1.17
   H2O + trans,cis,cis-2,7,10-hexadecatrienoyl-CoA -> (3S)-3-hydroxy-cis,cis-palmito-7,10-dienoyl-CoA  (mitochondria)
   Genes: HADHA and EHHADH and ECHS1
   Evidence: PMID 9920399, 9568246, 7923814, 10407780, 7775433, 10407780

7. MAR03282, EC 1.1.1.35, 1.1.1.211
   (3S)-3-hydroxy-cis,cis-palmito-7,10-dienoyl-CoA + NAD+ -> 3-oxo-cis,cis-7,10-hexadecadienoyl-CoA + H+ + NADH  (mitochondria)
   Genes: HSD17B10 and HADHA and HADH
   Evidence: PMID 10407780, 7775433

8. MAR03283, EC 2.3.1.16, 1.1.1.211
   3-oxo-cis,cis-7,10-hexadecadienoyl-CoA + CoA -> acetyl-CoA + cis,cis-myristo-5,8-dienoyl-CoA  (mitochondria)
   Genes: HADHA and HADHB and ACAA2
   Evidence: PMID 10407780, 9568246, 7923814, 9920399, 7775433, 10407780

9. MAR03284, EC 1.3.8.7, 1.3.8.8, 1.3.8.9, 1.3.99.-
   cis,cis-myristo-5,8-dienoyl-CoA + FAD -> FADH2 + trans-2-cis,cis-5,8-tetradecatrienoyl-CoA  (mitochondria)
   Genes: ACADVL or ACADL or ACADM or ACAD9
   Evidence: PMID 8973539, 10407780, 11356167

10. MAR03285, EC 4.2.1.17
   H2O + trans-2-cis,cis-5,8-tetradecatrienoyl-CoA -> 3(S)-hydroxy-(5Z,8Z)-tetradecadienoyl-CoA  (mitochondria)
   Genes: HADHA and EHHADH and ECHS1

11. MAR03286, EC 1.1.1.35, 1.1.1.211
   3(S)-hydroxy-(5Z,8Z)-tetradecadienoyl-CoA + NAD+ -> 3-oxo-cis,cis-5,8-tetradecadienoyl-CoA + H+ + NADH  (mitochondria)
   Genes: HSD17B10 and HADHA and HADH

12. MAR03287, EC 2.3.1.16, 1.1.1.211
   3-oxo-cis,cis-5,8-tetradecadienoyl-CoA + CoA -> acetyl-CoA + cis,cis-3,6-dodecadienoyl-CoA  (mitochondria)
   Genes: HADHA and HADHB and ACAA2

13. MAR03288, EC 5.3.3.8, 5.3.3.-
   cis,cis-3,6-dodecadienoyl-CoA -> trans,cis-lauro-2,6-dienoyl-CoA  (mitochondria)
   Genes: ECH1 or ECI1 or ECI2 or EHHADH
   Evidence: PMID 10407780
   KEGG R04756; MetaNetX MNXR109096

14. MAR03290, EC 4.2.1.17
   H2O + trans,cis-lauro-2,6-dienoyl-CoA -> (3S)-3-hydroxydodec-cis-6-enoyl-CoA  (mitochondria)
   Genes: HADHA and EHHADH and ECHS1
   Evidence: PMID 9920399, 10407780, 7923814, 9568246
   MetaNetX MNXR125225

15. MAR03292, EC 1.1.1.35, 1.1.1.211
   (3S)-3-hydroxydodec-cis-6-enoyl-CoA + NAD+ -> 3-oxolaur-6-cis-enoyl-CoA + H+ + NADH  (mitochondria)
   Genes: HSD17B10 and HADHA and HADH

16. MAR03293, EC 2.3.1.16, 1.1.1.211
   3-oxolaur-6-cis-enoyl-CoA + CoA -> 4-cis-decenoyl-CoA + acetyl-CoA  (mitochondria)
   Genes: HADHA and HADHB and ACAA2
   Evidence: PMID 7923814, 9920399, 10407780, 9568246

17. MAR03294, EC 1.3.8.7, 1.3.8.8, 1.3.8.9, 1.3.99.-
   4-cis-decenoyl-CoA + FAD -> 2-trans-4-cis-decadienoyl-CoA + FADH2  (mitochondria)
   Genes: ACADVL or ACADL or ACADM or ACAD9
   Evidence: PMID 8973539, 10407780, 11356167

18. MAR03296, EC 1.3.1.34
   2-trans-4-cis-decadienoyl-CoA + H+ + NADH -> NAD+ + trans-3-decenoyl-CoA  (mitochondria)
   Genes: DECR1 or DECR2
   Evidence: PMID 7775433, 11356164
   MetaNetX MNXR124610

19. MAR03298, EC 5.3.3.8
   (2E)-decenoyl-CoA <-> trans-3-decenoyl-CoA  (mitochondria)
   Genes: ECI1 or ECI2
   Evidence: PMID 11356164, 7775433
   MetaNetX MNXR118942

Subsystem: Beta oxidation of di-unsaturated fatty acids (n-6) (mitochondrial)